One subsystem of Lactobacillus sp. FMNP02 (Tjmoutinho/Lactobacillus), a genome-scale metabolic model of Lactobacillus sp. FMNP02: 3 reactions and 3 genes.
The model file names no subsystems; reactions are grouped by the subsystem or pathway that their identifiers have in BiGG, VMH, KEGG or MetaCyc, so a group may be only a fragment of its pathway.

1. (R)-Acetoin racemase, EC 5.1.2.4
   ACTN ⇌ (S)-Acetoin  (cytosol)
   Genes: 1590063_._3_._peg_._834

2. rxn02527, EC 1.1.1.-
   NADH + H+ + Butanal ⇌ NAD + n-Butanol  (cytosol)
   Genes: 1590063_._3_._peg_._1264

3. Acetoacetate:CoA ligase (AMP-forming), EC 6.2.1.16
   ATP + CoA + Acetoacetate → PPi + AMP + H+ + Acetoacetyl-CoA  (cytosol)
   Genes: 1590063_._3_._peg_._2810

Genes: 1590063_._3_._peg_._834, 1590063_._3_._peg_._1264, 1590063_._3_._peg_._2810

Subsystem: Butanoate metabolism